Lipoic acid metabolism - Legionella pneumophila subsp. pneumophila Philadelphia 1 (serogroup 1)
KEGG pathway lpn00785
Organism: Legionella pneumophila subsp. pneumophila Philadelphia 1 (serogroup 1) (Prokaryotes > Bacteria > other Gammaproteobacteria > Legionella)
Genes are placed on KEGG's reference pathway by orthology. The organism may not use every step.
Class: Metabolism > Metabolism of cofactors and vitamins

Pyruvate oxidation, pyruvate => acetyl-CoA (module M00307, complete in this genome):
1) Pyruvate + Thiamin diphosphate => 2-(alpha-Hydroxyethyl)thiamine diphosphate. Pyruvate + Thiamin diphosphate <=> 2-(alpha-Hydroxyethyl)thiamine diphosphate + CO2 (R00014, EC 1.2.4.1). Catalysed by pyruvate dehydrogenase E1 component: aceE (lpg1504).
2) 2-(alpha-Hydroxyethyl)thiamine diphosphate + Enzyme N6-(lipoyl)lysine <=> [Dihydrolipoyllysine-residue acetyltransferase] S-acetyldihydrolipoyllysine + Thiamin diphosphate (R03270, EC 1.2.4.1). Catalysed by pyruvate dehydrogenase E1 component: aceE.
3) [Dihydrolipoyllysine-residue acetyltransferase] S-acetyldihydrolipoyllysine => Acetyl-CoA + Enzyme N6-(dihydrolipoyl)lysine. Acetyl-CoA + Enzyme N6-(dihydrolipoyl)lysine <=> CoA + [Dihydrolipoyllysine-residue acetyltransferase] S-acetyldihydrolipoyllysine (R02569, EC 2.3.1.12). Catalysed by pyruvate dehydrogenase E2 component (dihydrolipoyllysine-residue acetyltransferase): aceF (lpg1503).
Alternative to steps 1-3: Pyruvate => Acetyl-CoA. Pyruvate + CoA + NAD+ <=> Acetyl-CoA + CO2 + NADH + H+ (R00209, EC 1.2.1.104). Catalysed by pyruvate dehydrogenase E1 component: aceE; dihydrolipoyl dehydrogenase: lpdA (lpg1502); pyruvate dehydrogenase E2 component (dihydrolipoyllysine-residue acetyltransferase): aceF.
4) Enzyme N6-(dihydrolipoyl)lysine <=> Enzyme N6-(lipoyl)lysine. Enzyme N6-(dihydrolipoyl)lysine + NAD+ <=> Enzyme N6-(lipoyl)lysine + NADH + H+ (R07618, EC 1.8.1.4). Catalysed by dihydrolipoyl dehydrogenase: lpdA.

Lipoic acid biosynthesis, plants and bacteria, octanoyl-ACP => dihydrolipoyl-E2/H (module M00881, complete in this genome):
1) Octanoyl-[acp] => [Lipoyl-carrier protein E2]-N6-octanoyl-L-lysine. Octanoyl-[acp] + Lipoyl-carrier protein E2 <=> [Lipoyl-carrier protein E2]-N6-octanoyl-L-lysine + Acyl-carrier protein (R12427, EC 2.3.1.181). Catalysed by lipoyl(octanoyl) transferase: lpg1511.
2) [Lipoyl-carrier protein E2]-N6-octanoyl-L-lysine => Enzyme N6-(dihydrolipoyl)lysine. [Lipoyl-carrier protein E2]-N6-octanoyl-L-lysine + [Fe-S] cluster scaffold protein carrying a [4Fe-4S]2+ cluster + 2 S-Adenosyl-L-methionine + 2 Reduced [2Fe-2S] ferredoxin + 8 H+ <=> Enzyme N6-(dihydrolipoyl)lysine + [Fe-S] cluster scaffold protein + 2 Hydrogen sulfide + 4 Fe2+ + 2 L-Methionine + 2 5'-Deoxyadenosine + 2 Oxidized [2Fe-2S] ferredoxin (R12423, EC 2.8.1.8). Catalysed by lipoyl synthase: lpg0745.
3) From the substrate of step 1: Octanoyl-[acp] => [Glycine cleavage system H]-N6-octanoyl-L-lysine. Octanoyl-[acp] + Glycine cleavage system H <=> [Glycine cleavage system H]-N6-octanoyl-L-lysine + Acyl-carrier protein (R12428, EC 2.3.1.181). Catalysed by lipoyl(octanoyl) transferase: lpg1511.
4) [Glycine cleavage system H]-N6-octanoyl-L-lysine => Dihydrolipoylprotein. [Glycine cleavage system H]-N6-octanoyl-L-lysine + [Fe-S] cluster scaffold protein carrying a [4Fe-4S]2+ cluster + 2 S-Adenosyl-L-methionine + 2 Reduced [2Fe-2S] ferredoxin + 8 H+ <=> Dihydrolipoylprotein + [Fe-S] cluster scaffold protein + 2 Hydrogen sulfide + 4 Fe2+ + 2 L-Methionine + 2 5'-Deoxyadenosine + 2 Oxidized [2Fe-2S] ferredoxin (R12424, EC 2.8.1.8). Catalysed by lipoyl synthase: lpg0745.

Glycine cleavage system (module M00621, complete in this genome):
1) Glycine + Lipoylprotein <=> [Protein]-S8-aminomethyldihydrolipoyllysine + CO2 (R03425, EC 1.4.4.2). Catalysed by glycine cleavage system P protein (glycine dehydrogenase) subunit 1: lpg0116; glycine cleavage system P protein (glycine dehydrogenase) subunit 2: lpg0114.
2) [Protein]-S8-aminomethyldihydrolipoyllysine + Tetrahydrofolate <=> Dihydrolipoylprotein + 5,10-Methylenetetrahydrofolate + Ammonia (R04125, EC 2.1.2.10). Catalysed by glycine cleavage system T protein (aminomethyltransferase): gcvT1 (lpg0118).
3) Dihydrolipoylprotein <=> Lipoylprotein. Dihydrolipoylprotein + NAD+ <=> Lipoylprotein + NADH + H+ (R03815, EC 1.8.1.4). Catalysed by dihydrolipoyl dehydrogenase: lpdA.
4) From the substrate of step 2: Glycine + Tetrahydrofolate => Ammonia + 5,10-Methylenetetrahydrofolate. Glycine + Tetrahydrofolate + NAD+ <=> 5,10-Methylenetetrahydrofolate + Ammonia + CO2 + NADH + H+ (R01221, EC 1.4.1.27). Catalysed by glycine cleavage system P protein (glycine dehydrogenase) subunit 1: lpg0116; glycine cleavage system P protein (glycine dehydrogenase) subunit 2: lpg0114; dihydrolipoyl dehydrogenase: lpdA; glycine cleavage system T protein (aminomethyltransferase): gcvT1; glycine cleavage system H protein: gcvH (lpg0117).

Further reactions:
Links Enzyme N6-(dihydrolipoyl)lysine + 2-Methylpropanoyl-CoA and [Dihydrolipoyllysine-residue (2-methylpropanoyl)transferase] S-(2-methylpropanoyl)dihydrolipoyllysine. 2-Methylpropanoyl-CoA + Enzyme N6-(dihydrolipoyl)lysine <=> CoA + [Dihydrolipoyllysine-residue (2-methylpropanoyl)transferase] S-(2-methylpropanoyl)dihydrolipoyllysine (R02662, EC 2.3.1.168). Catalysed by 2-oxoisovalerate dehydrogenase E2 component (dihydrolipoyl transacylase): lpg1560.
Links Enzyme N6-(dihydrolipoyl)lysine + (S)-2-Methylbutanoyl-CoA and [Dihydrolipoyllysine-residue (2-methylpropanoyl)transferase] S-(2-methylbutanoyl)dihydrolipoyllysine. (S)-2-Methylbutanoyl-CoA + Enzyme N6-(dihydrolipoyl)lysine <=> CoA + [Dihydrolipoyllysine-residue (2-methylpropanoyl)transferase] S-(2-methylbutanoyl)dihydrolipoyllysine (R03174, EC 2.3.1.168). Catalysed by 2-oxoisovalerate dehydrogenase E2 component (dihydrolipoyl transacylase): lpg1560.
Links Enzyme N6-(dihydrolipoyl)lysine + 3-Methylbutanoyl-CoA and [Dihydrolipoyllysine-residue (2-methylpropanoyl)transferase] S-(3-methylbutanoyl)dihydrolipoyllysine. 3-Methylbutanoyl-CoA + Enzyme N6-(dihydrolipoyl)lysine <=> CoA + [Dihydrolipoyllysine-residue (2-methylpropanoyl)transferase] S-(3-methylbutanoyl)dihydrolipoyllysine (R04097, EC 2.3.1.168). Catalysed by 2-oxoisovalerate dehydrogenase E2 component (dihydrolipoyl transacylase): lpg1560.
2-Oxoglutarate + Thiamin diphosphate => 3-Carboxy-1-hydroxypropyl-ThPP. 2-Oxoglutarate + Thiamin diphosphate <=> 3-Carboxy-1-hydroxypropyl-ThPP + CO2 (R00621, EC 1.2.4.2). Catalysed by 2-oxoglutarate dehydrogenase E1 component: sucA (lpg0532).
3-Carboxy-1-hydroxypropyl-ThPP + Enzyme N6-(lipoyl)lysine <=> [Dihydrolipoyllysine-residue succinyltransferase] S-succinyldihydrolipoyllysine + Thiamin diphosphate (R03316, EC 1.2.4.2). Catalysed by 2-oxoglutarate dehydrogenase E1 component: sucA.
Links Thiamin diphosphate + 3-Methyl-2-oxobutanoic acid and 2-Methyl-1-hydroxypropyl-ThPP. 3-Methyl-2-oxobutanoic acid + Thiamin diphosphate <=> 2-Methyl-1-hydroxypropyl-ThPP + CO2 (R07599, EC 1.2.4.4). Catalysed by 2-oxoisovalerate dehydrogenase E1 component subunit alpha: lpg1558; 2-oxoisovalerate dehydrogenase E1 component subunit beta: lpg1559; 2-oxoisovalerate dehydrogenase E1 component: lpg2581.
Links 2-Methyl-1-hydroxypropyl-ThPP + Enzyme N6-(lipoyl)lysine and Thiamin diphosphate + [Dihydrolipoyllysine-residue (2-methylpropanoyl)transferase] S-(2-methylpropanoyl)dihydrolipoyllysine. 2-Methyl-1-hydroxypropyl-ThPP + Enzyme N6-(lipoyl)lysine <=> [Dihydrolipoyllysine-residue (2-methylpropanoyl)transferase] S-(2-methylpropanoyl)dihydrolipoyllysine + Thiamin diphosphate (R07600, EC 1.2.4.4). Catalysed by 2-oxoisovalerate dehydrogenase E1 component subunit alpha: lpg1558; 2-oxoisovalerate dehydrogenase E1 component subunit beta: lpg1559; 2-oxoisovalerate dehydrogenase E1 component: lpg2581.
Links Thiamin diphosphate + 4-Methyl-2-oxopentanoate and 3-Methyl-1-hydroxybutyl-ThPP. 4-Methyl-2-oxopentanoate + Thiamin diphosphate <=> 3-Methyl-1-hydroxybutyl-ThPP + CO2 (R07601, EC 1.2.4.4). Catalysed by 2-oxoisovalerate dehydrogenase E1 component subunit alpha: lpg1558; 2-oxoisovalerate dehydrogenase E1 component subunit beta: lpg1559; 2-oxoisovalerate dehydrogenase E1 component: lpg2581.
Links 3-Methyl-1-hydroxybutyl-ThPP + Enzyme N6-(lipoyl)lysine and Thiamin diphosphate + [Dihydrolipoyllysine-residue (2-methylpropanoyl)transferase] S-(3-methylbutanoyl)dihydrolipoyllysine. 3-Methyl-1-hydroxybutyl-ThPP + Enzyme N6-(lipoyl)lysine <=> [Dihydrolipoyllysine-residue (2-methylpropanoyl)transferase] S-(3-methylbutanoyl)dihydrolipoyllysine + Thiamin diphosphate (R07602, EC 1.2.4.4). Catalysed by 2-oxoisovalerate dehydrogenase E1 component subunit alpha: lpg1558; 2-oxoisovalerate dehydrogenase E1 component subunit beta: lpg1559; 2-oxoisovalerate dehydrogenase E1 component: lpg2581.
Links Thiamin diphosphate + (S)-3-Methyl-2-oxopentanoic acid and 2-Methyl-1-hydroxybutyl-ThPP. (S)-3-Methyl-2-oxopentanoic acid + Thiamin diphosphate <=> 2-Methyl-1-hydroxybutyl-ThPP + CO2 (R07603, EC 1.2.4.4). Catalysed by 2-oxoisovalerate dehydrogenase E1 component subunit alpha: lpg1558; 2-oxoisovalerate dehydrogenase E1 component subunit beta: lpg1559; 2-oxoisovalerate dehydrogenase E1 component: lpg2581.
Links 2-Methyl-1-hydroxybutyl-ThPP + Enzyme N6-(lipoyl)lysine and Thiamin diphosphate + [Dihydrolipoyllysine-residue (2-methylpropanoyl)transferase] S-(2-methylbutanoyl)dihydrolipoyllysine. 2-Methyl-1-hydroxybutyl-ThPP + Enzyme N6-(lipoyl)lysine <=> [Dihydrolipoyllysine-residue (2-methylpropanoyl)transferase] S-(2-methylbutanoyl)dihydrolipoyllysine + Thiamin diphosphate (R07604, EC 1.2.4.4). Catalysed by 2-oxoisovalerate dehydrogenase E1 component subunit alpha: lpg1558; 2-oxoisovalerate dehydrogenase E1 component subunit beta: lpg1559; 2-oxoisovalerate dehydrogenase E1 component: lpg2581.
[Dihydrolipoyllysine-residue succinyltransferase] S-glutaryldihydrolipoyllysine => Enzyme N6-(dihydrolipoyl)lysine + Glutaryl-CoA. Glutaryl-CoA + Enzyme N6-(dihydrolipoyl)lysine <=> CoA + [Dihydrolipoyllysine-residue succinyltransferase] S-glutaryldihydrolipoyllysine (R02571, EC 2.3.1.61). Catalysed by 2-oxoglutarate dehydrogenase E2 component (dihydrolipoamide succinyltransferase): sucB (lpg0533).
[Dihydrolipoyllysine-residue succinyltransferase] S-succinyldihydrolipoyllysine => Succinyl-CoA + Enzyme N6-(dihydrolipoyl)lysine. Succinyl-CoA + Enzyme N6-(dihydrolipoyl)lysine <=> CoA + [Dihydrolipoyllysine-residue succinyltransferase] S-succinyldihydrolipoyllysine (R02570, EC 2.3.1.61). Catalysed by 2-oxoglutarate dehydrogenase E2 component (dihydrolipoamide succinyltransferase): sucB.

Modules complete in this genome:
Glycine cleavage system (M00621)
Pyruvate oxidation, pyruvate => acetyl-CoA (M00307)
Lipoic acid biosynthesis, plants and bacteria, octanoyl-ACP => dihydrolipoyl-E2/H (M00881)
